beta-Alanine metabolism in an organism or community that the file does not name
Subsystem of S71_minglc_871_04-11-2021 (andreas-wagner-uzh/community-assembly-2022), a genome-scale metabolic model of an organism or community that the file does not name. It holds 3 reactions.
The model file names no subsystems; reactions are grouped by the subsystem or pathway that their identifiers have in BiGG, VMH, KEGG or MetaCyc, so a group may be only a fragment of its pathway.

reaction | equation | compartment | EC | gene rule | PMID
R01607: 3-Oxopropanoate:NADP+ oxidoreductase | NADPH + H+ + Malonate => H2O + NADP + 3-Oxopropanoate | cytosol | - | - | -
R00908: 3-Aminopropanoate:2-oxoglutarate aminotransferase | 2-Oxoglutarate + ala-B <=> L-Glutamate + 3-Oxopropanoate | cytosol | - | - | -
R00233: Malonyl-CoA carboxy-lyase | Malonyl-CoA => CO2 + Acetyl-CoA | cytosol | - | - | -